Path2Models BMID000000142109: Phenylalanine, tyrosine and tryptophan biosynthesis
Organism: Bordetella pertussis (strain ATCC 9797 / DSM 5571 / NCTC 10739 / 18323)
31 reactions and 21 genes.
The model assigns no subsystems; reactions are grouped by the KEGG pathway of their KEGG reaction, so a group may be only a fragment of its pathway. Arrows are two-way because the pipeline did not curate directions.

1. L-serine hydro-lyase [adding 1-C-(indol-3-yl)glycerol 3-phosphate; L-tryptophan and glyceraldehyde-3-phosphate-forming], EC 4.2.1.20
   H2O + D-glyceraldehyde 3-phosphate + L-tryptophan zwitterion ⇌ L-serine + (1S,2R)-1-C-(indol-3-yl)glycerol 3-phosphate(2-)  (intracellular)
   Genes: BN118_2667 or BN118_2668
   KEGG R02722

2. (1S,2R)-1-C-(indol-3-yl)glycerol 3-phosphate D-glyceraldehyde-3-phosphate-lyase, EC 4.1.2.8, 4.2.1.20
   indole + D-glyceraldehyde 3-phosphate ⇌ (1S,2R)-1-C-(indol-3-yl)glycerol 3-phosphate(2-)  (intracellular)
   Genes: BN118_2667
   KEGG R02340

3. 1-(2-Carboxyphenylamino)-1-deoxy-D-ribulose-5-phosphate carboxy-lyase(cyclizing), EC 4.1.1.48
   H(+) + 1-(2-carboxylatophenylamino)-1-deoxy-D-ribulose 5-phosphate(3-) ⇌ CO(2) + H2O + (1S,2R)-1-C-(indol-3-yl)glycerol 3-phosphate(2-)  (intracellular)
   Genes: BN118_0301
   KEGG R03508

4. prephenate hydro-lyase (decarboxylating; phenylpyruvate-forming), EC 1.3.1.12, 4.2.1.51, 4.2.1.91
   H(+) + prephenate ⇌ CO(2) + H2O + keto-phenylpyruvate  (intracellular)
   Genes: BN118_1285
   KEGG R01373

5. L-arogenate hydro-lyase (decarboxylating; L-phenylalanine-forming), EC 4.2.1.51, 4.2.1.91
   H(+) + L-arogenate(1-) ⇌ CO(2) + H2O + L-phenylalanine  (intracellular)
   Genes: BN118_1285
   KEGG R00691

6. Prephenate:NAD+ oxidoreductase(decarboxylating), EC 1.3.1.12, 1.3.1.43, 1.3.1.52
   prephenate + NAD(+) ⇌ NADH(2-) + CO(2) + 3-(4-hydroxyphenyl)pyruvate  (intracellular)
   Genes: BN118_1286
   KEGG R01728

7. L-tyrosine:2-oxoglutarate aminotransferase, EC 2.6.1.1, 2.6.1.5, 2.6.1.57, 2.6.1.9
   2-oxoglutarate + L-tyrosine zwitterion ⇌ 3-(4-hydroxyphenyl)pyruvate + L-glutamate  (intracellular)
   Genes: BN118_1889 or BN118_1732 or BN118_3566 or BN118_1658 or BN118_3081
   KEGG R00734

8. Prephenate:NADP+ oxidoreductase(decarboxylating), EC 1.3.1.13, 1.3.1.43
   CO(2) + 3-(4-hydroxyphenyl)pyruvate + NADPH ⇌ NADP(+) + prephenate  (intracellular)
   Genes: BN118_1286
   KEGG R01730

9. Shikimate:NADP+ 3-oxidoreductase, EC 1.1.1.25, 1.1.1.282
   H(+) + NADPH + 3-Dehydroshikimate ⇌ NADP(+) + shikimate  (intracellular)
   Genes: BN118_2857
   KEGG R02413

10. ATP:shikimate 3-phosphotransferase, EC 2.7.1.71
   H(+) + 3-phosphoshikimate + ADP ⇌ ATP + shikimate  (intracellular)
   Genes: BN118_2969
   KEGG R02412

11. Shikimate:pyrroloquinoline-quinone 3-oxidoreductase, EC 1.1.5.8, 1.1.99.25
   3-Dehydroshikimate + pyrroloquinoline quinol(3-) ⇌ pyrroloquinoline quinone + shikimate  (intracellular)
   Genes: BN118_2857
   KEGG R02415

12. shikimate:NAD+ 3-oxidoreductase, EC 1.1.1.-, 1.1.1.25, 1.1.1.282
   H(+) + NADH(2-) + 3-Dehydroshikimate ⇌ shikimate + NAD(+)  (intracellular)
   Genes: BN118_2857
   KEGG R06847

13. L-phenylalanine:NAD+ oxidoreductase (deaminating), EC 1.4.1.20, 1.4.1.9
   H2O + NAD(+) + L-phenylalanine ⇌ H(+) + NADH(2-) + NH4(+) + keto-phenylpyruvate  (intracellular)
   Genes: BN118_1658 or BN118_1732 or BN118_1889 or BN118_3081 or BN118_3566
   KEGG R00688

14. chorismate pyruvate-lyase (amino-accepting; anthranilate-forming), EC 4.1.3.27
   H(+) + anthranilate + H2O + pyruvate ⇌ NH4(+) + chorismate(2-)  (intracellular)
   Genes: BN118_0298 or BN118_0299
   KEGG R00985

15. 5-O-(1-Carboxyvinyl)-3-phosphoshikimate phosphate-lyase (chorismate-forming), EC 4.2.3.5
   chorismate(2-) + phosphate ⇌ 5-O-(1-carboxylatovinyl)-3-phosphonatoshikimate  (intracellular)
   Genes: BN118_1118
   KEGG R01714

16. Phosphoenolpyruvate:3-phosphoshikimate 5-O-(1-carboxyvinyl)-transferase, EC 2.5.1.19
   3-phosphoshikimate + phosphoenolpyruvate ⇌ 5-O-(1-carboxylatovinyl)-3-phosphonatoshikimate + phosphate  (intracellular)
   Genes: BN118_1287
   KEGG R03460

17. Chorismate pyruvate-lyase (amino-accepting), EC 4.1.3.27
   H(+) + anthranilate + pyruvate + L-glutamate ⇌ chorismate(2-) + L-glutamine zwitterion  (intracellular)
   Genes: BN118_0298 or BN118_0299
   KEGG R00986

18. Chorismate pyruvatemutase, EC 5.4.99.5
   chorismate(2-) ⇌ prephenate  (intracellular)
   Genes: BN118_1285
   KEGG R01715

19. L-arogenate:2-oxoglutarate aminotransferase, EC 2.6.1.57, 2.6.1.78
   oxaloacetate + L-arogenate(1-) ⇌ L-aspartate(1-) + prephenate  (intracellular)
   Genes: BN118_1658 or BN118_3081
   KEGG R01731

20. L-arogenate:2-oxoglutarate aminotransferase, EC 2.6.1.79
   2-oxoglutarate + L-arogenate(1-) ⇌ prephenate + L-glutamate  (intracellular)
   Genes: BN118_1658 or BN118_3081
   KEGG R07276

21. L-Phenylalanine:2-oxoglutarate aminotransferase, EC 2.6.1.1, 2.6.1.24, 2.6.1.42, 2.6.1.5, 2.6.1.57, 2.6.1.58, 2.6.1.60, 2.6.1.7, 2.6.1.9
   2-oxoglutarate + L-phenylalanine ⇌ keto-phenylpyruvate + L-glutamate  (intracellular)
   Genes: BN118_1658 or BN118_3081 or BN118_1732 or BN118_3566 or BN118_1889
   KEGG R00694

22. L-Phenylalanine:oxygen oxidoreductase (deaminating), EC 1.4.3.2
   H2O + dioxygen + L-phenylalanine ⇌ NH4(+) + keto-phenylpyruvate + hydrogen peroxide  (intracellular)
   Genes: BN118_1658 or BN118_1732 or BN118_1889 or BN118_3081 or BN118_3566
   KEGG R00689

23. L-Tyrosine:oxygen oxidoreductase (deaminating), EC 1.4.3.2
   H(+) + H2O + dioxygen + L-tyrosine zwitterion ⇌ H(+) + NH4(+) + 3-(4-hydroxyphenyl)pyruvate + hydrogen peroxide  (intracellular)
   Genes: BN118_1658 or BN118_1732 or BN118_1889 or BN118_3081 or BN118_3566
   KEGG R00729

24. L-tyrosine:pyruvate aminotransferase, EC 2.6.1.58
   pyruvate + L-tyrosine zwitterion ⇌ 3-(4-hydroxyphenyl)pyruvate + L-alanine zwitterion  (intracellular)
   Genes: BN118_1658 or BN118_1732 or BN118_1889 or BN118_3081 or BN118_3566
   KEGG R09254

25. L-phenylalanine:pyruvate aminotransferase, EC 2.6.1.58
   pyruvate + L-phenylalanine ⇌ keto-phenylpyruvate + L-alanine zwitterion  (intracellular)
   Genes: BN118_1658 or BN118_1732 or BN118_1889 or BN118_3081 or BN118_3566
   KEGG R00692

26. L-serine hydro-lyase (adding indole; L-tryptophan-forming), EC 4.2.1.122, 4.2.1.20
   H2O + L-tryptophan zwitterion ⇌ indole + L-serine  (intracellular)
   Genes: BN118_2668 or BN118_2667
   KEGG R00674

27. Phosphoenolpyruvate:D-erythrose-4-phosphate C-(1-carboxyvinyl)transferase (phosphate hydrolysing, 2-carboxy-2-oxoethyl-forming), EC 2.5.1.54, 4.1.2.15
   H2O + D-erythrose 4-phosphate(2-) + phosphoenolpyruvate ⇌ 7-phospho-2-dehydro-3-deoxy-D-arabino-heptonate + phosphate  (intracellular)
   Genes: BN118_2911
   KEGG R01826

28. 2-Dehydro-3-deoxy-D-arabino-heptonate 7-phosphate phosphate-lyase (cyclyzing), EC 4.2.3.4, 4.6.1.3
   (-)-3-dehydroquinate + phosphate ⇌ 7-phospho-2-dehydro-3-deoxy-D-arabino-heptonate  (intracellular)
   Genes: BN118_2968
   KEGG R03083

29. N-(5-Phospho-D-ribosyl)anthranilate:pyrophosphate phosphoribosyl-transferase, EC 2.4.2.18
   anthranilate + 5-phosphoribosyl diphosphate ⇌ diphosphate(3-) + N-(5-phosphonato-beta-D-ribosyl)anthranilate  (intracellular)
   Genes: BN118_0300
   KEGG R01073

30. N-(5-Phospho-beta-D-ribosyl)anthranilate ketol-isomerase, EC 5.3.1.24
   N-(5-phosphonato-beta-D-ribosyl)anthranilate ⇌ 1-(2-carboxylatophenylamino)-1-deoxy-D-ribulose 5-phosphate(3-)  (intracellular)
   Genes: BN118_1146
   KEGG R03509

31. 3-Dehydroquinate hydro-lyase, EC 4.2.1.10
   H2O + 3-Dehydroshikimate ⇌ (-)-3-dehydroquinate  (intracellular)
   Genes: BN118_2851
   KEGG R03084

Genes: BN118_2667, BN118_2668, BN118_1889, BN118_1732, BN118_3566, BN118_1658, BN118_3081, BN118_2911, BN118_1118, BN118_0301, BN118_1146, BN118_0300, BN118_0298, BN118_0299, BN118_1285, BN118_1286, BN118_1287, BN118_2969, BN118_2857, BN118_2851, BN118_2968